One subsystem of Coccomyxa_subellipsoidea_C-169_SEED_model (dengxiao01/model_contorl), a genome-scale metabolic model of Coccomyxa subellipsoidea: 4 reactions and 2 genes.
The model file names no subsystems; reactions are grouped by the subsystem or pathway that their identifiers have in BiGG, VMH, KEGG or MetaCyc, so a group may be only a fragment of its pathway.

1. acetohydroxy acid reductoisomerase d0, EC 1.1.1.86
   NADP + 2,3-dihydroxy-isovalerate <-> NADPH + H+ + (2S)-2-hydroxy-2-methyl-3-oxobutanoate  (stroma_0)
   Genes: 33234

2. 2,3-dihydroxy-3-methylvalerate dehydrogenase (isomerizing), EC 1.1.1.86
   NADP + 2,3-Dihydroxy-3-methylvalerate <-> NADPH + H+ + 2-Aceto-2-hydroxybutanoate  (stroma_0)
   Genes: 33234

3. alpha beta dihydroxyisovalerate dehydratase, EC 4.2.1.9
   2,3-dihydroxy-isovalerate -> H2O + 3-Methyl-2-oxobutanoate  (cytosol_0)
   Genes: 35014

4. alpha beta dihydroxyisovalerate dehydratase d0, EC 4.2.1.9
   2,3-dihydroxy-isovalerate -> H2O + 3-Methyl-2-oxobutanoate  (stroma_0)
   Genes: 35014

Genes: 33234, 35014

Subsystem: superpathway of branched chain amino acid biosynthesis